AGORA2 Bacteroides ureolyticus DSM 20703: CoA synthesis
Organism: Bacteroides ureolyticus DSM 20703
12 reactions and 10 genes.

reaction | equation | compartment | EC | gene rule | PMID
ACPS1: acyl-carrier protein synthase | apoprotein + CoA -> acyl carrier protein + H+ + adenosine 3,5-bismonophosphate(4-) | cytosol | 2.7.8.7 | g.29563.CDS.1315 | -
r0578: ATP:Pantothenate 4-Phosphotransferase | ATP + pantetheine <-> ADP + H+ + Pantetheine 4-phosphate | cytosol | 2.7.1.33 | 1121102.3.1370_9.peg | -
PTPAT: Phosphopantetheine Adenylyltransferase (Ec 2.7.7.3) | ATP + H+ + Pantetheine 4-phosphate -> Dephospho-CoA + Diphosphate | cytosol | - | 1121102.3.782_15.peg | -
DPCOAK: Dephospho Coenzyme A Kinase | ATP + Dephospho-CoA -> ADP + CoA + H+ | cytosol | 2.7.1.24 | 1121102.3.487_12.peg | -
2DHPL: 2 dehydropantoate formaldehyde lyase 3 methyl 2 oxobutanoate forming | 2-Dehydropantoate <-> 3-methyl-2-oxobutanoate + formaldehyde | cytosol | - | g.29563.CDS.1664 | -
MOHMT: 3-methyl-2-oxobutanoate hydroxymethyltransferase | 3-methyl-2-oxobutanoate + H2O + 5,10-Methylenetetrahydrofolate -> 2-Dehydropantoate + 5,6,7,8-Tetrahydrofolate | cytosol | 2.1.2.11 | 1121102.3.1166.peg | -
DPRr: 2 dehydropantoate 2 reductase | 2-Dehydropantoate + H+ + NADPH <-> NADP+ + (R)-Pantoate | cytosol | 1.1.1.169 | g.29563.CDS.1174 | -
PANTS: pantothenate synthase | beta-alanine + ATP + (R)-Pantoate -> AMP + H+ + (R)-Pantothenate + Diphosphate | cytosol | 6.3.2.1 | 1121102.3.1386.peg | -
PNTK: Pantothenate Kinase | ATP + (R)-Pantothenate -> D-4-Phosphopantothenate + ADP + H+ | cytosol | 2.7.1.33 | 1121102.3.1370_9.peg | -
PPNCL3: Phosphopantothenate-Cysteine Ligase | D-4-Phosphopantothenate + ATP + L-cysteine -> N-((R)-4-Phosphopantothenoyl)-L-cysteine + AMP + H+ + Diphosphate | cytosol | 6.3.2.-, 6.3.2.5 | 1121102.3.peg.877 | -
PPCDC: Phosphopantothenoylcysteine Decarboxylase | N-((R)-4-Phosphopantothenoyl)-L-cysteine + H+ -> CO2 + Pantetheine 4-phosphate | cytosol | 4.1.1.36 | 1121102.3.877.peg | -
r0671: (R)-4-Phosphopantothenate:L-Cysteine Ligase Ec:6.3.2.5 | D-4-Phosphopantothenate + CTP + L-cysteine -> N-((R)-4-Phosphopantothenoyl)-L-cysteine + CMP + H+ + Diphosphate | cytosol | 6.3.2.5 | 1121102.3.877.peg | -

Genes: g.29563.CDS.1664, g.29563.CDS.1315, 1121102.3.487_12.peg, g.29563.CDS.1174, 1121102.3.1166.peg, 1121102.3.1386.peg, 1121102.3.1370_9.peg, 1121102.3.877.peg, 1121102.3.peg.877, 1121102.3.782_15.peg